B_fragilis_NCTC9343 (cumbof/muODE): kojibiose degradation
Organism: an organism or community that the file does not name
4 reactions and 1 gene.

1. 2-alpha-D-glucosyl-D-glucose:phosphate beta-D-glucosyltransferase, EC 2.4.1.230
   Phosphate + 2-alpha-D-Glucosyl-D-glucose -> D-Glucose + beta-D-Glucose 1-phosphate  (cytosol)
   Genes: NC_003228_3_3079

2. beta-D-Glucose 1-phosphate 1,6-phosphomutase, EC 5.4.2.6
   beta-D-Glucose 1-phosphate <-> beta-D-Glucose 6-phosphate  (cytosol)

3. 2-alpha-D-glucosyl-D-glucose:phosphate beta-D-glucosyltransferase, EC 2.4.1.230
   Phosphate + 2-alpha-D-Glucosyl-D-glucose -> beta-D-Glucose + beta-D-Glucose 1-phosphate  (cytosol)
   Genes: NC_003228_3_3079

4. 2-alpha-D-glucosyl-D-glucose:phosphate beta-D-glucosyltransferase, EC 2.4.1.230
   Phosphate + 2-alpha-D-Glucosyl-D-glucose -> beta-D-Glucose 1-phosphate + ALPHA-D-GLUCOSE  (cytosol)
   Genes: NC_003228_3_3079